bin.57 (ParkinsonLab/Chicken_microbiome): N-acetylglucosamine degradation I
Organism: an organism or community that the file does not name
4 reactions and 2 genes.

1. N-Acetyl-D-glucosamine-6-phosphate amidohydrolase, EC 3.5.1.25, 3.5.1.80
   H2O + N-Acetyl-D-glucosamine 6-phosphate → Acetate + D-Glucosamine phosphate  (cytosol)
   Genes: k141_794637_12032_13159
   KEGG R02059; MetaNetX MNXR95528

2. N-Acetyl-D-galactosamine 6-phosphate amidohydrolase, EC 3.5.1.25, 3.5.1.80
   H2O + N-Acetyl-D-galactosamine 6-phosphate ⇌ Acetate + D-Galactosamine 6-phosphate  (cytosol)
   Genes: k141_794637_12032_13159
   KEGG R05168; MetaNetX MNXR109369

3. D-glucosamine-6-phosphate aminohydrolase (ketol isomerizing), EC 3.5.99.6, 5.3.1.10
   H2O + D-Glucosamine phosphate → NH3 + D-fructose-6-phosphate  (cytosol)
   Genes: k141_357475_1861_2580
   KEGG R00765; MetaNetX MNXR99905

4. D-glucosamine-6-phosphate aminohydrolase (ketol isomerizing), EC 3.5.99.6, 5.3.1.10
   H2O + D-Glucosamine phosphate → NH3 + 6-O-phosphonato-beta-D-fructofuranose  (cytosol)
   Genes: k141_357475_1861_2580